One subsystem of output_orthofinder_from_IAI1 (PaulineGHG/aucomana), a genome-scale metabolic model of an organism or community that the file does not name: 3 reactions and 37 genes.

reaction | equation | compartment | EC | gene rule | PMID
tagatose 6-phosphate aldolase 1 | D-tagatofuranose 1,6-bisphosphate => glycerone phosphate + D-glyceraldehyde 3-phosphate | cytosol | - | (LF82_521 and LF82_0813) or (LF82_1139) or (LF82_0814) or (LF82_1138) | -
glucose-specific enzyme IIA component of PTS | an [HPr protein]-Nπ-phospho-L-histidine [cytosol] + galactitol [extracellular] => galactitol 1-phosphate [cytosol] + an [HPr]-L-histidine [cytosol] | several | - | (LF82_0809) or (LF82_1443) or (LF82_0748) or (LF82_257) or (LF82_0743) or (LF82_0046) or (LF82_0290) or (LF82_1771) or (LF82_0051) or (LF82_2173) or (LF82_0227) or (LF82_2171) or (LF82_1271) or (LF82_0357) or (LF82_1768) or (LF82_1267) or (LF82_1167) or (LF82_0327) or (LF82_514) or (LF82_0045) or (LF82_256) or (LF82_1406) or (LF82_0159) or (LF82_0291) or (LF82_0808 and LF82_323) or (LF82_1767) or (LF82_2374) or (LF82_0292) or (LF82_0047) or (LF82_2373) | -
galactitol-1-phosphate dehydrogenase, Zn-dependent and NAD(P)-binding | galactitol 1-phosphate + NAD+ <=> keto-D-tagatose 6-phosphate + NADH + H+ | cytosol | - | LF82_0811 | -

Genes: LF82_0811, LF82_521, LF82_0813, LF82_1139, LF82_0814, LF82_1138, LF82_0809, LF82_1443, LF82_0748, LF82_257, LF82_0743, LF82_0046, LF82_0290, LF82_1771, LF82_0051, LF82_2173, LF82_0227, LF82_2171, LF82_1271, LF82_0357, LF82_1768, LF82_1267, LF82_1167, LF82_0327, LF82_514, LF82_0045, LF82_256, LF82_1406, LF82_0159, LF82_0291, LF82_0808, LF82_323, LF82_1767, LF82_2374, LF82_0292, LF82_0047, LF82_2373

Subsystem: galactitol degradation